# Metabolic pathways - Drosophila willistoni (part 2 of 9)
KEGG pathway dwi01100
Organism: Drosophila willistoni (Eukaryotes > Animals > Insects > Diptera)
Derived from the reference map by orthology, which does not show that the pathway is active here.

[Pentose phosphate pathway (Pentose phosphate cycle) (module M00004, complete in this genome)]
9) D-Fructose 6-phosphate <=> alpha-D-Glucose 6-phosphate. alpha-D-Glucose 6-phosphate <=> D-Fructose 6-phosphate (R13199, EC 5.3.1.9). Catalysed by glucose-6-phosphate isomerase: Pgi (6640037).
10) alpha-D-Glucose 6-phosphate <=> beta-D-Glucose 6-phosphate (R02739, EC 5.1.3.15, 5.3.1.9). Catalysed by glucose-6-phosphate 1-epimerase: 6643686; glucose-6-phosphate isomerase: Pgi.

[Glycolysis (Embden-Meyerhof pathway), glucose => pyruvate (module M00001, complete in this genome)]
1) alpha-D-Glucose <=> alpha-D-Glucose 6-phosphate. ATP + alpha-D-Glucose <=> ADP + alpha-D-Glucose 6-phosphate (R01786, EC 2.7.1.1). Catalysed by hexokinase: 6640618, Hex-A (6644599), 6645577, Hex-t2 (6650479), Hex-t1 (6651289). Alternatively: alpha-D-Glucose + ADP <=> alpha-D-Glucose 6-phosphate + AMP (R09085, EC 2.7.1.147). Catalysed by ADP-dependent glucokinase: 6638735.
2) alpha-D-Glucose 6-phosphate <=> D-Fructose 6-phosphate. Reaction R13199 (Pgi), as in step 9 of module M00004.
3) D-Fructose 6-phosphate <=> D-Fructose 1,6-bisphosphate. ATP + D-Fructose 6-phosphate <=> ADP + D-Fructose 1,6-bisphosphate (R00756, EC 2.7.1.11). Catalysed by 6-phosphofructokinase 1: Pfk (6640422).
4) D-Fructose 1,6-bisphosphate <=> Glycerone phosphate + D-Glyceraldehyde 3-phosphate (R01068, EC 4.1.2.13). Catalysed by fructose-bisphosphate aldolase, class I: Ald1 (6651281), 6651285.
5) Glycerone phosphate <=> D-Glyceraldehyde 3-phosphate. D-Glyceraldehyde 3-phosphate <=> Glycerone phosphate (R01015, EC 5.3.1.1). Catalysed by triosephosphate isomerase (TIM): Tpi (6650144).
6) D-Glyceraldehyde 3-phosphate <=> 3-Phospho-D-glyceroyl phosphate. D-Glyceraldehyde 3-phosphate + Orthophosphate + NAD+ <=> 3-Phospho-D-glyceroyl phosphate + NADH + H+ (R01061, EC 1.2.1.12). Catalysed by glyceraldehyde 3-phosphate dehydrogenase (phosphorylating): 6640100, Gapdh2 (6652930).
7) 3-Phospho-D-glyceroyl phosphate <=> 3-Phospho-D-glycerate. ATP + 3-Phospho-D-glycerate <=> ADP + 3-Phospho-D-glyceroyl phosphate (R01512, EC 2.7.2.3). Catalysed by phosphoglycerate kinase: 6644314, Pgk (6644316).
8) 3-Phospho-D-glycerate <=> 2-Phospho-D-glycerate. 2-Phospho-D-glycerate <=> 3-Phospho-D-glycerate (R01518, EC 5.4.2.11). Catalysed by 2,3-bisphosphoglycerate-dependent phosphoglycerate mutase: 6647149, 6650679.
9) 2-Phospho-D-glycerate <=> Phosphoenolpyruvate. 2-Phospho-D-glycerate <=> Phosphoenolpyruvate + H2O (R00658, EC 4.2.1.11). Catalysed by enolase 1/2/3: Eno (6646679).
10) Phosphoenolpyruvate <=> Pyruvate. ATP + Pyruvate <=> ADP + Phosphoenolpyruvate (R00200, EC 2.7.1.40). Catalysed by pyruvate kinase: 111519066, 6639318, 6650860, 6652023.

[De novo purine biosynthesis, PRPP + glutamine => IMP (module M00048, complete in this genome)]
1) 5-Phospho-alpha-D-ribose 1-diphosphate + L-Glutamine <=> 5-Phosphoribosylamine. 5-Phosphoribosylamine + Diphosphate + L-Glutamate <=> L-Glutamine + 5-Phospho-alpha-D-ribose 1-diphosphate + H2O (R01072, EC 2.4.2.14). Catalysed by amidophosphoribosyltransferase: 6645140, 6648015.
2) 5-Phosphoribosylamine <=> 5'-Phosphoribosylglycinamide. ATP + 5-Phosphoribosylamine + Glycine <=> ADP + Orthophosphate + 5'-Phosphoribosylglycinamide (R04144, EC 6.3.4.13). Catalysed by phosphoribosylamine--glycine ligase / phosphoribosylglycinamide formyltransferase / phosphoribosylformylglycinamidine cyclo-ligase: Gart (6642061).
3) 5'-Phosphoribosylglycinamide <=> 5'-Phosphoribosyl-N-formylglycinamide. 10-Formyltetrahydrofolate + 5'-Phosphoribosylglycinamide <=> Tetrahydrofolate + 5'-Phosphoribosyl-N-formylglycinamide (R04325, EC 2.1.2.2). Catalysed by phosphoribosylamine--glycine ligase / phosphoribosylglycinamide formyltransferase / phosphoribosylformylglycinamidine cyclo-ligase: Gart.
4) 5'-Phosphoribosyl-N-formylglycinamide <=> 2-(Formamido)-N1-(5'-phosphoribosyl)acetamidine. ATP + 5'-Phosphoribosyl-N-formylglycinamide + L-Glutamine + H2O <=> ADP + Orthophosphate + 2-(Formamido)-N1-(5'-phosphoribosyl)acetamidine + L-Glutamate (R04463, EC 6.3.5.3). Catalysed by phosphoribosylformylglycinamidine synthase: Pfas (6642314).
5) 2-(Formamido)-N1-(5'-phosphoribosyl)acetamidine <=> Aminoimidazole ribotide. ATP + 2-(Formamido)-N1-(5'-phosphoribosyl)acetamidine <=> ADP + Orthophosphate + Aminoimidazole ribotide (R04208, EC 6.3.3.1). Catalysed by phosphoribosylamine--glycine ligase / phosphoribosylglycinamide formyltransferase / phosphoribosylformylglycinamidine cyclo-ligase: Gart.
6) Aminoimidazole ribotide <=> 5-Carboxyamino-1-(5-phospho-D-ribosyl)imidazole. Reaction R07404. No gene is listed for this step.
7) 5-Carboxyamino-1-(5-phospho-D-ribosyl)imidazole <=> 1-(5-Phospho-D-ribosyl)-5-amino-4-imidazolecarboxylate. Reaction R07405. No gene is listed for this step.
  Alternative to steps 6-7: Aminoimidazole ribotide <=> 1-(5-Phospho-D-ribosyl)-5-amino-4-imidazolecarboxylate. 1-(5-Phospho-D-ribosyl)-5-amino-4-imidazolecarboxylate <=> Aminoimidazole ribotide + CO2 (R04209, EC 4.1.1.21). Catalysed by phosphoribosylaminoimidazole carboxylase / phosphoribosylaminoimidazole-succinocarboxamide synthase: Paics (6644514).
8) 1-(5-Phospho-D-ribosyl)-5-amino-4-imidazolecarboxylate <=> 1-(5'-Phosphoribosyl)-5-amino-4-(N-succinocarboxamide)-imidazole. ATP + 1-(5-Phospho-D-ribosyl)-5-amino-4-imidazolecarboxylate + L-Aspartate <=> ADP + Orthophosphate + 1-(5'-Phosphoribosyl)-5-amino-4-(N-succinocarboxamide)-imidazole (R04591, EC 6.3.2.6). Catalysed by phosphoribosylaminoimidazole carboxylase / phosphoribosylaminoimidazole-succinocarboxamide synthase: Paics.
9) 1-(5'-Phosphoribosyl)-5-amino-4-(N-succinocarboxamide)-imidazole <=> 1-(5'-Phosphoribosyl)-5-amino-4-imidazolecarboxamide. 1-(5'-Phosphoribosyl)-5-amino-4-(N-succinocarboxamide)-imidazole <=> Fumarate + 1-(5'-Phosphoribosyl)-5-amino-4-imidazolecarboxamide (R04559, EC 4.3.2.2). Catalysed by adenylosuccinate lyase: Adsl (6651618).
10) 1-(5'-Phosphoribosyl)-5-amino-4-imidazolecarboxamide <=> 1-(5'-Phosphoribosyl)-5-formamido-4-imidazolecarboxamide. 10-Formyltetrahydrofolate + 1-(5'-Phosphoribosyl)-5-amino-4-imidazolecarboxamide <=> Tetrahydrofolate + 1-(5'-Phosphoribosyl)-5-formamido-4-imidazolecarboxamide (R04560, EC 2.1.2.3). Catalysed by phosphoribosylaminoimidazolecarboxamide formyltransferase / IMP cyclohydrolase: 6650656.
11) 1-(5'-Phosphoribosyl)-5-formamido-4-imidazolecarboxamide <=> IMP. IMP + H2O <=> 1-(5'-Phosphoribosyl)-5-formamido-4-imidazolecarboxamide (R01127, EC 3.5.4.10). Catalysed by phosphoribosylaminoimidazolecarboxamide formyltransferase / IMP cyclohydrolase: 6650656.

[Methionine salvage pathway (module M00034, complete in this genome)]
1) L-Methionine <=> S-Adenosyl-L-methionine. Orthophosphate + Diphosphate + S-Adenosyl-L-methionine <=> ATP + L-Methionine + H2O (R00177, EC 2.5.1.6). Catalysed by S-adenosylmethionine synthetase: Sam-S (6644388).
2) S-Adenosyl-L-methionine <=> S-Adenosylmethioninamine. S-Adenosyl-L-methionine + H+ <=> S-Adenosylmethioninamine + CO2 (R00178, EC 4.1.1.50). Catalysed by S-adenosylmethionine decarboxylase: SamDC (111519568).
3) S-Adenosylmethioninamine <=> 5'-Methylthioadenosine. S-Adenosylmethioninamine + Putrescine <=> 5'-Methylthioadenosine + Spermidine (R01920, EC 2.5.1.16). Catalysed by spermidine synthase: SpdS (6647930).
4) 5'-Methylthioadenosine <=> 5-Methylthio-D-ribose. Reaction R01401. No gene is listed for this step.
5) 5-Methylthio-D-ribose <=> S-Methyl-5-thio-D-ribose 1-phosphate. Reaction R04143. No gene is listed for this step.
  Alternative to steps 4-5: 5'-Methylthioadenosine <=> S-Methyl-5-thio-D-ribose 1-phosphate. 5'-Methylthioadenosine + Orthophosphate <=> Adenine + S-Methyl-5-thio-D-ribose 1-phosphate (R01402, EC 2.4.2.28). Catalysed by 5'-methylthioadenosine phosphorylase: 6650845, 6653063.
6) S-Methyl-5-thio-D-ribose 1-phosphate <=> S-Methyl-5-thio-D-ribulose 1-phosphate (R04420, EC 5.3.1.23). Catalysed by methylthioribose-1-phosphate isomerase: 6649831.
7) S-Methyl-5-thio-D-ribulose 1-phosphate <=> 2,3-Diketo-5-methylthiopentyl-1-phosphate. S-Methyl-5-thio-D-ribulose 1-phosphate <=> 2,3-Diketo-5-methylthiopentyl-1-phosphate + H2O (R07392, EC 4.2.1.109). Catalysed by methylthioribulose-1-phosphate dehydratase: 6649120.
8) 2,3-Diketo-5-methylthiopentyl-1-phosphate <=> 2-Hydroxy-3-keto-5-methylthiopentenyl-1-phosphate. Reaction R07393. No gene is listed for this step.
9) 2-Hydroxy-3-keto-5-methylthiopentenyl-1-phosphate <=> 1,2-Dihydroxy-5-(methylthio)pent-1-en-3-one. Reaction R07394. No gene is listed for this step.
  Alternative to steps 8-9: 2,3-Diketo-5-methylthiopentyl-1-phosphate <=> 1,2-Dihydroxy-5-(methylthio)pent-1-en-3-one. 2,3-Diketo-5-methylthiopentyl-1-phosphate + H2O <=> 1,2-Dihydroxy-5-(methylthio)pent-1-en-3-one + Orthophosphate (R07395, EC 3.1.3.77). Catalysed by enolase-phosphatase E1: Enoph (6650709).
10) 1,2-Dihydroxy-5-(methylthio)pent-1-en-3-one <=> 4-Methylthio-2-oxobutanoic acid. 1,2-Dihydroxy-5-(methylthio)pent-1-en-3-one + Oxygen <=> 4-Methylthio-2-oxobutanoic acid + Formate (R07364, EC 1.13.11.54). Catalysed by 1,2-dihydroxy-3-keto-5-methylthiopentene dioxygenase: Adi1 (6639147).
11) 4-Methylthio-2-oxobutanoic acid <=> L-Methionine. 4-Methylthio-2-oxobutanoic acid + L-Glutamate <=> L-Methionine + 2-Oxoglutarate (R07396, EC 2.6.1.5). Catalysed by tyrosine aminotransferase: Tat (6641189).

[Leucine degradation, leucine => acetoacetate + acetyl-CoA (module M00036, complete in this genome)]
1) L-Leucine <=> 4-Methyl-2-oxopentanoate. L-Leucine + 2-Oxoglutarate <=> 4-Methyl-2-oxopentanoate + L-Glutamate (R01090, EC 2.6.1.42). Catalysed by branched-chain amino acid aminotransferase: Bcat (6648340).
2) 4-Methyl-2-oxopentanoate + Enzyme N6-(lipoyl)lysine => [Dihydrolipoyllysine-residue (2-methylpropanoyl)transferase] S-(3-methylbutanoyl)dihydrolipoyllysine. 4-Methyl-2-oxopentanoate + Thiamin diphosphate <=> 3-Methyl-1-hydroxybutyl-ThPP + CO2 (R07601, EC 1.2.4.4). Catalysed by 2-oxoisovalerate dehydrogenase E1 component subunit alpha: BckdhA (6647904); 2-oxoisovalerate dehydrogenase E1 component subunit beta: 124461120, 124461121, 26529542, 6652703. Then: 3-Methyl-1-hydroxybutyl-ThPP + Enzyme N6-(lipoyl)lysine <=> [Dihydrolipoyllysine-residue (2-methylpropanoyl)transferase] S-(3-methylbutanoyl)dihydrolipoyllysine + Thiamin diphosphate (R07602, EC 1.2.4.4). Catalysed by 2-oxoisovalerate dehydrogenase E1 component subunit alpha: BckdhA; 2-oxoisovalerate dehydrogenase E1 component subunit beta: 124461120, 124461121, 26529542, 6652703.
3) [Dihydrolipoyllysine-residue (2-methylpropanoyl)transferase] S-(3-methylbutanoyl)dihydrolipoyllysine <=> 3-Methylbutanoyl-CoA + Enzyme N6-(dihydrolipoyl)lysine. 3-Methylbutanoyl-CoA + Enzyme N6-(dihydrolipoyl)lysine <=> CoA + [Dihydrolipoyllysine-residue (2-methylpropanoyl)transferase] S-(3-methylbutanoyl)dihydrolipoyllysine (R04097, EC 2.3.1.168). Catalysed by 2-oxoisovalerate dehydrogenase E2 component (dihydrolipoyl transacylase): Dbct (6644568).
4) Enzyme N6-(dihydrolipoyl)lysine <=> Enzyme N6-(lipoyl)lysine. Reaction R07618 (6645678), as in step 6 of module M00009.
5) From the product of step 3: 3-Methylbutanoyl-CoA <=> 3-Methylcrotonyl-CoA. 3-Methylbutanoyl-CoA + FAD <=> 3-Methylcrotonyl-CoA + FADH2 (R04095, EC 1.3.8.4, 1.3.8.7). Catalysed by acyl-CoA dehydrogenase: Mcad; isovaleryl-CoA dehydrogenase: 6643127.
6) 3-Methylcrotonyl-CoA <=> 3-Methylglutaconyl-CoA. ATP + 3-Methylcrotonyl-CoA + HCO3- <=> ADP + Orthophosphate + 3-Methylglutaconyl-CoA (R04138, EC 6.4.1.4). Catalysed by 3-methylcrotonyl-CoA carboxylase alpha subunit: Mccc1 (6650187); 3-methylcrotonyl-CoA carboxylase beta subunit: Mccc2 (6643319).
7) 3-Methylglutaconyl-CoA <=> (S)-3-Hydroxy-3-methylglutaryl-CoA. (S)-3-Hydroxy-3-methylglutaryl-CoA <=> 3-Methylglutaconyl-CoA + H2O (R02085, EC 4.2.1.18). Catalysed by methylglutaconyl-CoA hydratase: 6641016.
8) (S)-3-Hydroxy-3-methylglutaryl-CoA <=> Acetoacetate. (S)-3-Hydroxy-3-methylglutaryl-CoA <=> Acetyl-CoA + Acetoacetate (R01360, EC 4.1.3.4). Catalysed by hydroxymethylglutaryl-CoA lyase: 6643613.

[Gluconeogenesis, oxaloacetate => fructose-6P (module M00003, complete in this genome)]
1) Oxaloacetate <=> Phosphoenolpyruvate. GTP + Oxaloacetate <=> GDP + Phosphoenolpyruvate + CO2 (R00431, EC 4.1.1.32). Catalysed by phosphoenolpyruvate carboxykinase (GTP): 6646195, 6646196. Alternatively: ITP + Oxaloacetate <=> IDP + Phosphoenolpyruvate + CO2 (R00726, EC 4.1.1.32). Catalysed by phosphoenolpyruvate carboxykinase (GTP): 6646195, 6646196.
2) Phosphoenolpyruvate <=> 2-Phospho-D-glycerate. Reaction R00658 (Eno), as in step 9 of module M00001.
3) 2-Phospho-D-glycerate <=> 3-Phospho-D-glycerate. Reaction R01518 (6647149, 6650679), as in step 8 of module M00001.
4) 3-Phospho-D-glycerate <=> 3-Phospho-D-glyceroyl phosphate. Reaction R01512 (6644314, Pgk), as in step 7 of module M00001.
5) 3-Phospho-D-glyceroyl phosphate <=> D-Glyceraldehyde 3-phosphate. Reaction R01061 (6640100, Gapdh2), as in step 6 of module M00001.
6) D-Glyceraldehyde 3-phosphate <=> Glycerone phosphate. Reaction R01015 (Tpi), as in step 5 of module M00001.
7) Glycerone phosphate + D-Glyceraldehyde 3-phosphate <=> D-Fructose 1,6-bisphosphate. Reaction R01068 (Ald1, 6651285), as in step 4 of module M00001.
8) D-Fructose 1,6-bisphosphate <=> D-Fructose 6-phosphate. D-Fructose 1,6-bisphosphate + H2O <=> D-Fructose 6-phosphate + Orthophosphate (R00762, EC 3.1.3.11). Catalysed by fructose-1,6-bisphosphatase I: fbp (6642778).

[Glucuronate pathway (uronate pathway) (module M00014, complete in this genome)]
1) UDP-glucose <=> UDP-glucuronate. UDP-glucose + H2O + 2 NAD+ <=> UDP-glucuronate + 2 NADH + 2 H+ (R00286, EC 1.1.1.22). Catalysed by UDPglucose 6-dehydrogenase: sgl (6638753).
2) UDP-glucuronate <=> beta-D-Glucuronoside. UDP-glucuronate + ROH <=> UDP + beta-D-Glucuronoside (R01383, EC 2.4.1.17). Catalysed by glucuronosyltransferase: 26529909, 26530106, Ugt317A1 (6639940), Ugt49B1 (6641009), Ugt49C1 (6641059), Ugt301D1 (6642046), 6642310, Ugt36A1 (6642442), 6642485, 6642486, 6642669, 6642670, 6642671, 6642672, 6642673, 6642674, Ugt36E1 (6642676), Ugt36D1 (6642677), 6642679, Ugt37C2 (6643525), Ugt37E1 (6643526), Ugt37D1 (6643527), 6643709, Ugt307A1 (6644299), 6644363, Ugt316A1 (6645617), Ugt305A1 (6645985), Ugt303A1 (6650080), 6650082, 6650083, 6650084, Ugt35C1 (6651056), Ugt302K1 (6651058), Ugt35A1 (6651063).
3) beta-D-Glucuronoside <=> D-Glucuronate. H2O + beta-D-Glucuronoside <=> D-Glucuronate + Alcohol (R01478, EC 3.2.1.31). Catalysed by beta-glucuronidase: 6646160, 6646161, 6646202.
4) D-Glucuronate <=> L-Gulonate. L-Gulonate + NADP+ <=> D-Glucuronate + NADPH + H+ (R01481, EC 1.1.1.2). Catalysed by alcohol dehydrogenase (NADP+): 6647249, 6647250, 6651429, 6651430.
5) L-Gulonate <=> 3-Dehydro-L-gulonate. L-Gulonate + NAD+ <=> 3-Dehydro-L-gulonate + NADH + H+ (R02640, EC 1.1.1.45). Catalysed by L-gulonate 3-dehydrogenase: Had2 (6639842), Had1 (6648665).
6) 3-Dehydro-L-gulonate <=> L-Xylulose. 3-Dehydro-L-gulonate <=> L-Xylulose + CO2 (R01905, EC 4.1.1.34). Catalysed by dehydro-L-gulonate decarboxylase: 6643199, 6643200.
7) L-Xylulose <=> Xylitol. Xylitol + NADP+ <=> L-Xylulose + NADPH + H+ (R01904, EC 1.1.1.10). Catalysed by L-xylulose reductase: 6641132.
8) Xylitol <=> D-Xylulose. Xylitol + NAD+ <=> D-Xylulose + NADH + H+ (R01896, EC 1.1.1.14). Catalysed by L-iditol 2-dehydrogenase: Sodh1 (6647225), Sodh2 (6651508).
9) D-Xylulose <=> D-Xylulose 5-phosphate. ATP + D-Xylulose <=> ADP + D-Xylulose 5-phosphate (R01639, EC 2.7.1.17). Catalysed by xylulokinase: 6651273.

[Adenine ribonucleotide degradation, AMP => Urate (module M00958, complete in this genome)]
1) AMP <=> IMP. AMP + H2O <=> IMP + Ammonia (R00181, EC 3.5.4.6). Catalysed by AMP deaminase: 6648706.
2) IMP <=> Inosine. IMP + H2O <=> Inosine + Orthophosphate (R01126, EC 3.1.3.5). Catalysed by 5'-nucleotidase: 6637999, Nt5b (6648255); 5'-nucleotidase: 111519581, 6652148, veil (6652150).
3) From the substrate of step 1: AMP <=> Adenosine. AMP + H2O <=> Adenosine + Orthophosphate (R00183, EC 3.1.3.5). Catalysed by 5'-nucleotidase: 6637999, Nt5b; 5'-nucleotidase: 111519581, 6652148, veil.
4) Adenosine <=> Inosine. Adenosine + H2O <=> Inosine + Ammonia (R01560, EC 3.5.4.4). Catalysed by adenosine deaminase CECR1: Adgf-E (6639844), Adgf-A2 (6646306), Adgf-A (6646307), Adgf-B (6646308), Adgf-D (6650402), Adgf-C (6650403).
5) Inosine <=> Hypoxanthine. Inosine + Orthophosphate <=> Hypoxanthine + alpha-D-Ribose 1-phosphate (R01863, EC 2.4.2.1). Catalysed by purine-nucleoside phosphorylase: 6645155, 6652195.
6) Hypoxanthine <=> Xanthine. Hypoxanthine + NAD+ + H2O <=> Xanthine + NADH + H+ (R01768, EC 1.17.1.4). Catalysed by xanthine dehydrogenase/oxidase: AOX3 (6647368), AOX2 (6647369), AOX1 (6647370), ry (6648051). Alternatively: Hypoxanthine + Oxygen + H2O <=> Xanthine + Hydrogen peroxide (R01769, EC 1.17.3.2). Catalysed by xanthine dehydrogenase/oxidase: AOX3, AOX2, AOX1, ry.
7) Xanthine <=> Urate. Xanthine + NAD+ + H2O <=> Urate + NADH + H+ (R02103, EC 1.17.1.4). Catalysed by xanthine dehydrogenase/oxidase: AOX3, AOX2, AOX1, ry. Alternatively: Xanthine + H2O + Oxygen <=> Urate + Hydrogen peroxide (R02107, EC 1.17.3.2). Catalysed by xanthine dehydrogenase/oxidase: AOX3, AOX2, AOX1, ry.

[Deoxyribonucleotide biosynthesis, ADP/GDP/CDP/UDP => dATP/dGTP/dCTP/dUTP (module M00053, complete in this genome)]
1) ADP <=> dADP. dADP + Thioredoxin disulfide + H2O <=> Thioredoxin + ADP (R02017, EC 1.17.4.1). Catalysed by ribonucleoside-diphosphate reductase subunit M1: RnrL (6652768); ribonucleoside-diphosphate reductase subunit M2: RnrS (6643235).
2) dADP <=> dATP. ATP + dADP <=> ADP + dATP (R01137, EC 2.7.4.6). Catalysed by nucleoside-diphosphate kinase: awd (6648171), 6650722, nmdyn-D7 (6651049), nmdyn-D6 (6652880).
3) New starting compound: GDP <=> dGDP. dGDP + Thioredoxin disulfide + H2O <=> GDP + Thioredoxin (R02019, EC 1.17.4.1). Catalysed by ribonucleoside-diphosphate reductase subunit M1: RnrL; ribonucleoside-diphosphate reductase subunit M2: RnrS.
4) dGDP <=> dGTP. ATP + dGDP <=> ADP + dGTP (R01857, EC 2.7.4.6). Catalysed by nucleoside-diphosphate kinase: awd, 6650722, nmdyn-D7, nmdyn-D6.
5) New starting compound: CDP <=> dCDP. dCDP + Thioredoxin disulfide + H2O <=> Thioredoxin + CDP (R02024, EC 1.17.4.1). Catalysed by ribonucleoside-diphosphate reductase subunit M1: RnrL; ribonucleoside-diphosphate reductase subunit M2: RnrS.
6) dCDP <=> dCTP. ATP + dCDP <=> ADP + dCTP (R02326, EC 2.7.4.6). Catalysed by nucleoside-diphosphate kinase: awd, 6650722, nmdyn-D7, nmdyn-D6.
7) New starting compound: UDP <=> dUDP. dUDP + Thioredoxin disulfide + H2O <=> Thioredoxin + UDP (R02018, EC 1.17.4.1). Catalysed by ribonucleoside-diphosphate reductase subunit M1: RnrL; ribonucleoside-diphosphate reductase subunit M2: RnrS.
8) dUDP <=> dUTP. ATP + dUDP <=> ADP + dUTP (R02331, EC 2.7.4.6). Catalysed by nucleoside-diphosphate kinase: awd, 6650722, nmdyn-D7, nmdyn-D6.

[beta-Oxidation, peroxisome, VLCFA (module M00861, complete in this genome)]
1) (6Z,9Z,12Z,15Z,18Z,21Z)-Tetracosahexaenoyl-CoA => (2E,6Z,9Z,12Z,15Z,18Z,21Z)-Tetracosaheptaenoyl-CoA. (6Z,9Z,12Z,15Z,18Z,21Z)-Tetracosahexaenoyl-CoA + Oxygen <=> (2E,6Z,9Z,12Z,15Z,18Z,21Z)-Tetracosaheptaenoyl-CoA + Hydrogen peroxide (R07934, EC 1.3.3.6). Catalysed by acyl-CoA oxidase: Acox57D-p, Acox57D-d, 6641521, Acox3, 6648431, ACOX1.
2) (2E,6Z,9Z,12Z,15Z,18Z,21Z)-Tetracosaheptaenoyl-CoA => (3R,6Z,9Z,12Z,15Z,18Z,21Z)-3-Hydroxytetracosahexaenoyl-CoA. (3R,6Z,9Z,12Z,15Z,18Z,21Z)-3-Hydroxytetracosahexaenoyl-CoA <=> (2E,6Z,9Z,12Z,15Z,18Z,21Z)-Tetracosaheptaenoyl-CoA + H2O (R07935, EC 4.2.1.119). Catalysed by (3R)-3-hydroxyacyl-CoA dehydrogenase / 3a,7a,12a-trihydroxy-5b-cholest-24-enoyl-CoA hydratase / enoyl-CoA hydratase 2: Mfe2 (6648554).
3) (3R,6Z,9Z,12Z,15Z,18Z,21Z)-3-Hydroxytetracosahexaenoyl-CoA => (6Z,9Z,12Z,15Z,18Z,21Z)-3-Oxotetracosahexaenoyl-CoA. (3R,6Z,9Z,12Z,15Z,18Z,21Z)-3-Hydroxytetracosahexaenoyl-CoA + NAD+ <=> (6Z,9Z,12Z,15Z,18Z,21Z)-3-Oxotetracosahexaenoyl-CoA + NADH + H+ (R07936, EC 1.1.1.-). Catalysed by (3R)-3-hydroxyacyl-CoA dehydrogenase / 3a,7a,12a-trihydroxy-5b-cholest-24-enoyl-CoA hydratase / enoyl-CoA hydratase 2: Mfe2.
4) (6Z,9Z,12Z,15Z,18Z,21Z)-3-Oxotetracosahexaenoyl-CoA => (4Z,7Z,10Z,13Z,16Z,19Z)-Docosahexaenoyl-CoA. (4Z,7Z,10Z,13Z,16Z,19Z)-Docosahexaenoyl-CoA + Acetyl-CoA <=> CoA + (6Z,9Z,12Z,15Z,18Z,21Z)-3-Oxotetracosahexaenoyl-CoA (R07937, EC 2.3.1.176). Catalysed by sterol carrier protein 2: ScpX (6642157), 6642675.
5) New starting compound: (6Z,9Z,12Z,15Z,18Z)-Tetracosapentaenoyl-CoA => (2E,6Z,9Z,12Z,15Z,18Z)-Tetracosahexaenoyl-CoA. (6Z,9Z,12Z,15Z,18Z)-Tetracosapentaenoyl-CoA + Oxygen <=> (2E,6Z,9Z,12Z,15Z,18Z)-Tetracosahexaenoyl-CoA + Hydrogen peroxide (R07950, EC 1.3.3.6). Catalysed by acyl-CoA oxidase: Acox57D-p, Acox57D-d, 6641521, Acox3, 6648431, ACOX1.
6) (2E,6Z,9Z,12Z,15Z,18Z)-Tetracosahexaenoyl-CoA => (3R,6Z,9Z,12Z,15Z,18Z)-3-Hydroxytetracosapentaenoyl-CoA. (3R,6Z,9Z,12Z,15Z,18Z)-3-Hydroxytetracosapentaenoyl-CoA <=> (2E,6Z,9Z,12Z,15Z,18Z)-Tetracosahexaenoyl-CoA + H2O (R07951, EC 4.2.1.119). Catalysed by (3R)-3-hydroxyacyl-CoA dehydrogenase / 3a,7a,12a-trihydroxy-5b-cholest-24-enoyl-CoA hydratase / enoyl-CoA hydratase 2: Mfe2.
7) (3R,6Z,9Z,12Z,15Z,18Z)-3-Hydroxytetracosapentaenoyl-CoA => (6Z,9Z,12Z,15Z,18Z)-3-Oxotetracosapentaenoyl-CoA. (3R,6Z,9Z,12Z,15Z,18Z)-3-Hydroxytetracosapentaenoyl-CoA + NAD+ <=> (6Z,9Z,12Z,15Z,18Z)-3-Oxotetracosapentaenoyl-CoA + NADH + H+ (R07952, EC 1.1.1.-). Catalysed by (3R)-3-hydroxyacyl-CoA dehydrogenase / 3a,7a,12a-trihydroxy-5b-cholest-24-enoyl-CoA hydratase / enoyl-CoA hydratase 2: Mfe2.
8) (6Z,9Z,12Z,15Z,18Z)-3-Oxotetracosapentaenoyl-CoA => (4Z,7Z,10Z,13Z,16Z)-Docosapentaenoyl-CoA. (4Z,7Z,10Z,13Z,16Z)-Docosapentaenoyl-CoA + Acetyl-CoA <=> CoA + (6Z,9Z,12Z,15Z,18Z)-3-Oxotetracosapentaenoyl-CoA (R07953, EC 2.3.1.176). Catalysed by sterol carrier protein 2: ScpX, 6642675.

[Heme biosynthesis, animals and fungi, glycine => heme (module M00868, complete in this genome)]
1) Glycine <=> 5-Aminolevulinate. Succinyl-CoA + Glycine <=> 5-Aminolevulinate + CoA + CO2 (R00830, EC 2.3.1.37). Catalysed by 5-aminolevulinate synthase: Alas (6641040).
2) 5-Aminolevulinate <=> Porphobilinogen. 2 5-Aminolevulinate <=> Porphobilinogen + 2 H2O (R00036, EC 4.2.1.24). Catalysed by porphobilinogen synthase: 6638723.
3) Porphobilinogen <=> Hydroxymethylbilane. 4 Porphobilinogen + H2O <=> Hydroxymethylbilane + 4 Ammonia (R00084, EC 2.5.1.61). Catalysed by hydroxymethylbilane synthase: l(3)02640 (6645031).
4) Hydroxymethylbilane <=> Uroporphyrinogen III. Hydroxymethylbilane <=> Uroporphyrinogen III + H2O (R03165, EC 4.2.1.75). Catalysed by uroporphyrinogen-III synthase: Uros2 (6647016), Uros1 (6653093).
5) Uroporphyrinogen III <=> Coproporphyrinogen III. Uroporphyrinogen III <=> Coproporphyrinogen III + 4 CO2 (R03197, EC 4.1.1.37). Catalysed by uroporphyrinogen decarboxylase: Urod (6641003).
6) Coproporphyrinogen III <=> Protoporphyrinogen IX. Coproporphyrinogen III + Oxygen <=> Protoporphyrinogen IX + 2 CO2 + 2 H2O (R03220, EC 1.3.3.3). Catalysed by coproporphyrinogen III oxidase: Coprox (6643615).
7) Protoporphyrinogen IX <=> Protoporphyrin. Protoporphyrinogen IX + 3 Oxygen <=> Protoporphyrin + 3 Hydrogen peroxide (R03222, EC 1.3.3.4). Catalysed by protoporphyrinogen/coproporphyrinogen III oxidase: Ppox (6647910).
8) Protoporphyrin <=> Heme. Protoporphyrin + Fe2+ <=> Heme + 2 H+ (R00310, EC 4.98.1.1). Catalysed by protoporphyrin/coproporphyrin ferrochelatase: FeCH (6647201).

[Ubiquinone biosynthesis, eukaryotes, 4-hydroxybenzoate + polyprenyl-PP => ubiquinone (module M00128, complete in this genome)]
1) 4-Hydroxybenzoate + all-trans-Polyprenyl diphosphate <=> 4-Hydroxy-3-polyprenylbenzoate. all-trans-Polyprenyl diphosphate + 4-Hydroxybenzoate <=> 4-Hydroxy-3-polyprenylbenzoate + Diphosphate (R05000, EC 2.5.1.39). Catalysed by 4-hydroxybenzoate polyprenyltransferase: Coq2 (6650120).
2) 4-Hydroxy-3-polyprenylbenzoate <=> 3,4-Dihydroxy-5-polyprenylbenzoate. 4-Hydroxy-3-polyprenylbenzoate + 2 Reduced [2Fe-2S] ferredoxin + Oxygen + 2 H+ <=> 3,4-Dihydroxy-5-polyprenylbenzoate + 2 Oxidized [2Fe-2S] ferredoxin + H2O (R08770, EC 1.14.15.45). Catalysed by 4-hydroxy-3-polyprenylbenzoate 5-hydroxylase / 2-methoxy-6-polyprenylphenol 4-hydroxylase: Coq6 (6642635).
3) 3,4-Dihydroxy-5-polyprenylbenzoate <=> 3-Methoxy-4-hydroxy-5-polyprenylbenzoate. 3,4-Dihydroxy-5-polyprenylbenzoate + S-Adenosyl-L-methionine <=> 3-Methoxy-4-hydroxy-5-polyprenylbenzoate + S-Adenosyl-L-homocysteine (R08771, EC 2.1.1.114). Catalysed by polyprenyldihydroxybenzoate methyltransferase / 3-demethylubiquinol 3-O-methyltransferase: Coq3 (6646617).
4) 3-Methoxy-4-hydroxy-5-polyprenylbenzoate <=> 2-Polyprenyl-6-methoxyphenol. 3-Methoxy-4-hydroxy-5-polyprenylbenzoate <=> 2-Polyprenyl-6-methoxyphenol + CO2 (R08772, EC 4.1.1.130). Catalysed by 4-hydroxy-3-methoxy-5-polyprenylbenzoate decarboxylase: Coq4 (6646144).
5) 2-Polyprenyl-6-methoxyphenol <=> 2-Methoxy-6-all-trans-polyprenyl-1,4-benzoquinol. 2-Polyprenyl-6-methoxyphenol + 2 Reduced [2Fe-2S] ferredoxin + Oxygen + 2 H+ <=> 2-Methoxy-6-all-trans-polyprenyl-1,4-benzoquinol + 2 Oxidized [2Fe-2S] ferredoxin + H2O (R13426, EC 1.14.15.46). Catalysed by 4-hydroxy-3-polyprenylbenzoate 5-hydroxylase / 2-methoxy-6-polyprenylphenol 4-hydroxylase: Coq6.
6) 2-Methoxy-6-all-trans-polyprenyl-1,4-benzoquinol <=> 5-Methoxy-2-methyl-3-(all-trans-polyprenyl)benzene-1,4-diol. S-Adenosyl-L-methionine + 2-Methoxy-6-all-trans-polyprenyl-1,4-benzoquinol <=> S-Adenosyl-L-homocysteine + 5-Methoxy-2-methyl-3-(all-trans-polyprenyl)benzene-1,4-diol (R09737, EC 2.1.1.201). Catalysed by 2-methoxy-6-polyprenyl-1,4-benzoquinol methylase: Coq5 (6644667).
7) 5-Methoxy-2-methyl-3-(all-trans-polyprenyl)benzene-1,4-diol => 2-Polyprenyl-3-methyl-6-methoxy-1,4-benzoquinone. Reaction R13456. No gene is listed for this step.
8) 2-Polyprenyl-3-methyl-6-methoxy-1,4-benzoquinone <=> 2-Polyprenyl-3-methyl-5-hydroxy-6-methoxy-1,4-benzoquinone. 2-Polyprenyl-3-methyl-6-methoxy-1,4-benzoquinone + NADH + Oxygen <=> 2-Polyprenyl-3-methyl-5-hydroxy-6-methoxy-1,4-benzoquinone + NAD+ + H2O (R13408, EC 1.14.13.253). Catalysed by 3-demethoxyubiquinone 3-hydroxylase (NADH): Coq7 (6648952).
9) 2-Polyprenyl-3-methyl-5-hydroxy-6-methoxy-1,4-benzoquinone <=> Ubiquinone. 2-Polyprenyl-3-methyl-5-hydroxy-6-methoxy-1,4-benzoquinone + S-Adenosyl-L-methionine <=> Ubiquinone + S-Adenosyl-L-homocysteine (R08781, EC 2.1.1.64). Catalysed by polyprenyldihydroxybenzoate methyltransferase / 3-demethylubiquinol 3-O-methyltransferase: Coq3.

[Malonate semialdehyde pathway, propanoyl-CoA => acetyl-CoA (module M00013, complete in this genome)]
1) Propanoyl-CoA <=> Propenoyl-CoA. Electron-transferring flavoprotein + Propanoyl-CoA <=> Reduced electron-transferring flavoprotein + Propenoyl-CoA (R04432, EC 1.3.8.1). Catalysed by butyryl-CoA dehydrogenase: 6647707, Arc42. Alternatively: Propanoyl-CoA + Oxygen <=> Propenoyl-CoA + Hydrogen peroxide (R12356, EC 1.3.3.6). Catalysed by acyl-CoA oxidase: Acox57D-p, Acox57D-d, 6641521, Acox3, 6648431, ACOX1.
2) Propenoyl-CoA <=> 3-Hydroxypropionyl-CoA. 3-Hydroxypropionyl-CoA <=> Propenoyl-CoA + H2O (R03045, EC 4.2.1.17). Catalysed by enoyl-CoA hydratase: Echs1; enoyl-CoA hydratase / long-chain 3-hydroxyacyl-CoA dehydrogenase: Mtpalpha.
3) 3-Hydroxypropionyl-CoA <=> 3-Hydroxypropanoate. 3-Hydroxypropanoate + CoA <=> 3-Hydroxypropionyl-CoA + H2O (R03158, EC 3.1.2.4). Catalysed by 3-hydroxyisobutyryl-CoA hydrolase: Hibch (6647699).
4) 3-Hydroxypropanoate <=> 3-Oxopropanoate. 3-Hydroxypropanoate + NAD+ <=> 3-Oxopropanoate + NADH + H+ (R01608, EC 1.1.1.59). Catalysed by 3-hydroxyisobutyrate/3-hydroxypropionate dehydrogenase: 6651391.
5) 3-Oxopropanoate <=> Acetyl-CoA. 3-Oxopropanoate + CoA + NAD+ <=> Acetyl-CoA + CO2 + NADH + H+ (R00705, EC 1.2.1.18, 1.2.1.27). Catalysed by malonate-semialdehyde dehydrogenase (acetylating) / methylmalonate-semialdehyde dehydrogenase: 6649008. Alternatively: 3-Oxopropanoate + CoA + NADP+ <=> Acetyl-CoA + CO2 + NADPH + H+ (R00706, EC 1.2.1.18). Catalysed by malonate-semialdehyde dehydrogenase (acetylating) / methylmalonate-semialdehyde dehydrogenase: 6649008.

[C5 isoprenoid biosynthesis, mevalonate pathway (module M00095, complete in this genome)]
1) Acetyl-CoA <=> Acetoacetyl-CoA. Reaction R00238 (Acat2, Acat1, yip2, Mtpbeta), as in step 28 of module M00087.
2) Acetoacetyl-CoA + Acetyl-CoA <=> (S)-3-Hydroxy-3-methylglutaryl-CoA. (S)-3-Hydroxy-3-methylglutaryl-CoA + CoA <=> Acetyl-CoA + H2O + Acetoacetyl-CoA (R01978, EC 2.3.3.10). Catalysed by hydroxymethylglutaryl-CoA synthase: 6640241.
3) (S)-3-Hydroxy-3-methylglutaryl-CoA <=> (R)-Mevalonate. (R)-Mevalonate + CoA + 2 NADP+ <=> (S)-3-Hydroxy-3-methylglutaryl-CoA + 2 NADPH + 2 H+ (R02082, EC 1.1.1.34). Catalysed by hydroxymethylglutaryl-CoA reductase (NADPH): Hmgcr (6649674).
4) (R)-Mevalonate <=> (R)-5-Phosphomevalonate. ATP + (R)-Mevalonate <=> ADP + (R)-5-Phosphomevalonate (R02245, EC 2.7.1.36). Catalysed by mevalonate kinase: 6638378.
5) (R)-5-Phosphomevalonate <=> (R)-5-Diphosphomevalonate. ATP + (R)-5-Phosphomevalonate <=> ADP + (R)-5-Diphosphomevalonate (R03245, EC 2.7.4.2). Catalysed by phosphomevalonate kinase: 6642835.
6) (R)-5-Diphosphomevalonate <=> Isopentenyl diphosphate. ATP + (R)-5-Diphosphomevalonate <=> ADP + Orthophosphate + Isopentenyl diphosphate + CO2 (R01121, EC 4.1.1.33). Catalysed by diphosphomevalonate decarboxylase: Mvd (6653015).
7) Isopentenyl diphosphate <=> Dimethylallyl diphosphate (R01123, EC 5.3.3.2). Catalysed by isopentenyl-diphosphate Delta-isomerase: Idi (6650967).

[Pyrimidine degradation, uracil => beta-alanine, thymine => 3-aminoisobutanoate (module M00046, complete in this genome)]
1) Uracil <=> 5,6-Dihydrouracil. 5,6-Dihydrouracil + NADP+ <=> Uracil + NADPH + H+ (R00978, EC 1.3.1.2). Catalysed by dihydropyrimidine dehydrogenase (NADP+): 6644270, su(r) (6648584).
2) 5,6-Dihydrouracil <=> 3-Ureidopropionate. 5,6-Dihydrouracil + H2O <=> 3-Ureidopropionate (R02269, EC 3.5.2.2). Catalysed by dihydropyrimidinase: CRMP (6649623).
3) 3-Ureidopropionate <=> beta-Alanine. 3-Ureidopropionate + H2O <=> beta-Alanine + CO2 + Ammonia (R00905, EC 3.5.1.6). Catalysed by beta-ureidopropionase: 6648766.
4) New starting compound: Thymine <=> (R)-5,6-Dihydrothymine. (R)-5,6-Dihydrothymine + NADP+ <=> Thymine + NADPH + H+ (R01415, EC 1.3.1.2). Catalysed by dihydropyrimidine dehydrogenase (NADP+): 6644270, su(r).
5) (R)-5,6-Dihydrothymine <=> (R)-3-Ureidoisobutyrate. (R)-5,6-Dihydrothymine + H2O <=> (R)-3-Ureidoisobutyrate (R03055, EC 3.5.2.2). Catalysed by dihydropyrimidinase: CRMP.
6) (R)-3-Ureidoisobutyrate <=> (R)-3-Amino-2-methylpropanoate. (R)-3-Ureidoisobutyrate + H2O <=> (R)-3-Amino-2-methylpropanoate + CO2 + Ammonia (R04666, EC 3.5.1.6). Catalysed by beta-ureidopropionase: 6648766.

[Tetrahydrobiopterin biosynthesis, GTP => BH4 (module M00842, complete in this genome)]
1) GTP <=> Formamidopyrimidine nucleoside triphosphate. GTP + H2O <=> Formamidopyrimidine nucleoside triphosphate (R00428, EC 3.5.4.16). Catalysed by GTP cyclohydrolase IA: Pu (6640563).
